BiGGr 562_13958: Transport, Inner Membrane (part 2 of 2)
Organism: Escherichia coli (genome 562.13958)
301 reactions and 280 genes.
The model file names no subsystems; reactions are grouped by the subsystem or pathway that their identifiers have in BiGG, VMH, KEGG or MetaCyc, so a group may be only a fragment of its pathway.

159. Na+/myo-inositol symporter (periplasm) (INOSTt4pp)
   myo-inositol [periplasm] + sodium(1+) [periplasm] -> myo-inositol [cytosol] + sodium(1+) [cytosol]
   Genes: ADJIJLNK_03669

160. L-methionine R-oxide transport via ABC system (periplasm) (METSOX2abcpp)
   ATP(4-) [cytosol] + H2O [cytosol] + L-methionine (R)-S-oxide [periplasm] -> ADP(3-) [cytosol] + hydron [cytosol] + L-methionine (R)-S-oxide [cytosol] + phosphate [cytosol]

161. methanesulfonate transport via ABC system (periplasm) (MSO3abcpp)
   ATP(4-) [cytosol] + H2O [cytosol] + methanesulfonate [periplasm] -> ADP(3-) [cytosol] + hydron [cytosol] + methanesulfonate [cytosol] + phosphate [cytosol]
   Genes: ADJIJLNK_00981 and ADJIJLNK_00984 and ADJIJLNK_00982

162. maltose transport via ABC system (periplasm) (MALTabcpp), EC 3.6.3.19
   ATP(4-) [cytosol] + H2O [cytosol] + maltose [periplasm] -> ADP(3-) [cytosol] + hydron [cytosol] + maltose [cytosol] + phosphate [cytosol]
   Genes: ADJIJLNK_04022 and ADJIJLNK_04025 and ADJIJLNK_04021 and ADJIJLNK_04023

163. Mannose-6-phosphate transport via phosphate antiport (periplasm) (MAN6Pt6_2pp)
   alpha-D-mannose 6-phosphate(2-) [periplasm] + 2 phosphate [cytosol] -> alpha-D-mannose 6-phosphate(2-) [cytosol] + 2 phosphate [periplasm]
   Genes: ADJIJLNK_03656

164. 2-O-alpha-mannosyl-D-glycerate transport via PEP:Pyr PTS (periplasm) (MANGLYCptspp)
   2-(alpha-D-mannosyl)-D-glycerate [periplasm] + phosphonatoenolpyruvate [cytosol] -> 2-O-(6-phospho-alpha-D-mannosyl)-D-glycerate [cytosol] + pyruvate [cytosol]
   Genes: ADJIJLNK_02417 and ADJIJLNK_00721 and ADJIJLNK_02418

165. Cobinamide transport via ABC system (uptake, periplasm) (CBIuabcpp), EC 3.6.3.33
   ATP(4-) [cytosol] + cobinamide [periplasm] + H2O [cytosol] -> ADP(3-) [cytosol] + cobinamide [cytosol] + hydron [cytosol] + phosphate [cytosol]
   Genes: ADJIJLNK_01714 and ADJIJLNK_00153 and ADJIJLNK_01712

166. mannitol transport via PEP:Pyr PTS (periplasm) (MNLptspp)
   D-mannitol [periplasm] + phosphonatoenolpyruvate [cytosol] -> D-mannitol 1-phosphate(2-) [cytosol] + pyruvate [cytosol]
   Genes: (ADJIJLNK_02417 and ADJIJLNK_03587 and ADJIJLNK_02418) or (ADJIJLNK_02417 and ADJIJLNK_02923 and ADJIJLNK_02922 and ADJIJLNK_02418) or (ADJIJLNK_02417 and ADJIJLNK_02693 and ADJIJLNK_02691 and ADJIJLNK_02692 and ADJIJLNK_02418)

167. NMN permease (periplasm) (NMNPtpp)
   NMN(-) [periplasm] -> NMN(-) [cytosol]
   Genes: ADJIJLNK_00742

168. Pantothenate sodium symporter (periplasm) (PNTOt4pp)
   sodium(1+) [periplasm] + (R)-pantothenate [periplasm] -> sodium(1+) [cytosol] + (R)-pantothenate [cytosol]
   Genes: ADJIJLNK_03237

169. L-proline transport via ABC system (periplasm) (PROabcpp)
   ATP(4-) [cytosol] + H2O [cytosol] + L-proline [periplasm] -> ADP(3-) [cytosol] + hydron [cytosol] + phosphate [cytosol] + L-proline [cytosol]
   Genes: ADJIJLNK_02665 and ADJIJLNK_02666 and ADJIJLNK_02667

170. Na+/Proline-L symporter (periplasm) (PROt4pp)
   sodium(1+) [periplasm] + L-proline [periplasm] -> sodium(1+) [cytosol] + L-proline [cytosol]
   Genes: ADJIJLNK_01064

171. putrescine transport via ABC system (periplasm) (PTRCabcpp), EC 3.6.3.31
   ATP(4-) [cytosol] + H2O [cytosol] + 1,4-butanediammonium [periplasm] -> ADP(3-) [cytosol] + hydron [cytosol] + phosphate [cytosol] + 1,4-butanediammonium [cytosol]
   Genes: (ADJIJLNK_00902 and ADJIJLNK_00903 and ADJIJLNK_00905 and ADJIJLNK_00904) or (ADJIJLNK_01440 and ADJIJLNK_01442 and ADJIJLNK_01441 and ADJIJLNK_01443) or (ADJIJLNK_01170 and ADJIJLNK_01171 and ADJIJLNK_01169 and ADJIJLNK_01168)

172. Adenosylcobalamin transport via ABC system (periplasm) (ADOCBLabcpp)
   cobamamide [periplasm] + ATP(4-) [cytosol] + H2O [cytosol] -> cobamamide [cytosol] + ADP(3-) [cytosol] + hydron [cytosol] + phosphate [cytosol]
   Genes: ADJIJLNK_01712 and ADJIJLNK_00153 and ADJIJLNK_01714

173. L-carnitine transport via ABC system (periplasm) (CRNabcpp)
   ATP(4-) [cytosol] + (R)-carnitine [periplasm] + H2O [cytosol] -> ADP(3-) [cytosol] + (R)-carnitine [cytosol] + hydron [cytosol] + phosphate [cytosol]
   Genes: ADJIJLNK_02667 and ADJIJLNK_02665 and ADJIJLNK_02666

174. crotonobetaine transport via ABC system (periplasm) (CTBTabcpp)
   ATP(4-) [cytosol] + (E)-4-(trimethylammonio)but-2-enoate [periplasm] + H2O [cytosol] -> ADP(3-) [cytosol] + (E)-4-(trimethylammonio)but-2-enoate [cytosol] + hydron [cytosol] + phosphate [cytosol]
   Genes: ADJIJLNK_02666 and ADJIJLNK_02665 and ADJIJLNK_02667

175. D-ribose transport via ABC system (periplasm) (RIBabcpp), EC 3.6.3.17
   ATP(4-) [cytosol] + H2O [cytosol] + D-ribofuranose [periplasm] -> ADP(3-) [cytosol] + hydron [cytosol] + phosphate [cytosol] + D-ribofuranose [cytosol]
   Genes: (ADJIJLNK_04226 and ADJIJLNK_04224 and ADJIJLNK_04225 and ADJIJLNK_04227) or (ADJIJLNK_03740 and ADJIJLNK_03741 and ADJIJLNK_03739 and ADJIJLNK_03738) or (ADJIJLNK_04083 and ADJIJLNK_04081 and ADJIJLNK_04082)

176. Glycerol-3-phosphate : phosphate antiporter (periplasm) (GLYC3Pt6pp)
   sn-glycerol 3-phosphate(2-) [periplasm] + phosphate [cytosol] -> sn-glycerol 3-phosphate(2-) [cytosol] + phosphate [periplasm]
   Genes: ADJIJLNK_02238

177. glycolate transport via sodium symport (periplasm) (GLYCLTt4pp)
   glycolate [periplasm] + sodium(1+) [periplasm] -> glycolate [cytosol] + sodium(1+) [cytosol]
   Genes: ADJIJLNK_04060

178. glycerol transport via channel (periplasm) (GLYCtpp)
   glycerol [cytosol] <-> glycerol [periplasm]
   Genes: ADJIJLNK_03916

179. H2O transport via diffusion (periplasm) (H2Otpp)
   H2O [periplasm] <-> H2O [cytosol]
   Genes: ADJIJLNK_00923

180. L-glutamine transport via ABC system (periplasm) (GLNabcpp), EC 3.6.3.21
   ATP(4-) [cytosol] + L-glutamine [periplasm] + H2O [cytosol] -> ADP(3-) [cytosol] + L-glutamine [cytosol] + hydron [cytosol] + phosphate [cytosol]
   Genes: ADJIJLNK_00859 and ADJIJLNK_00857 and ADJIJLNK_00858

181. L-glutamate transport via ABC system (periplasm) (GLUabcpp), EC 3.6.3.21
   ATP(4-) [cytosol] + L-glutamate(1-) [periplasm] + H2O [cytosol] -> ADP(3-) [cytosol] + L-glutamate(1-) [cytosol] + hydron [cytosol] + phosphate [cytosol]
   Genes: ADJIJLNK_00647 and ADJIJLNK_00649 and ADJIJLNK_00648 and ADJIJLNK_00646

182. L-histidine transport via ABC system (periplasm) (HISabcpp), EC 3.6.3.21
   ATP(4-) [cytosol] + H2O [cytosol] + L-histidine zwitterion [periplasm] -> ADP(3-) [cytosol] + hydron [cytosol] + L-histidine zwitterion [cytosol] + phosphate [cytosol]
   Genes: ADJIJLNK_02308 and ADJIJLNK_02307 and ADJIJLNK_02309 and ADJIJLNK_02310

183. Na+/glutamate symport (periplasm) (GLUt4pp)
   L-glutamate(1-) [periplasm] + sodium(1+) [periplasm] -> L-glutamate(1-) [cytosol] + sodium(1+) [cytosol]
   Genes: ADJIJLNK_03642

184. Glyceraldehyde facilitated diffusion (periplasm) (GLYALDtpp)
   D-glyceraldehyde [periplasm] <-> D-glyceraldehyde [cytosol]
   Genes: ADJIJLNK_03916

185. D-glucose transport via PEP:Pyr PTS (periplasm) (GLCptspp)
   D-glucopyranose [periplasm] + phosphonatoenolpyruvate [cytosol] -> D-glucopyranose 6-phosphate(2-) [cytosol] + pyruvate [cytosol]
   Genes: (ADJIJLNK_01621 and ADJIJLNK_02417 and ADJIJLNK_02419 and ADJIJLNK_02418) or (ADJIJLNK_01146 and ADJIJLNK_02418 and ADJIJLNK_02417 and ADJIJLNK_02419) or (ADJIJLNK_01821 and ADJIJLNK_02417 and ADJIJLNK_01820 and ADJIJLNK_01819 and ADJIJLNK_02418)

186. Urea transport via facilitate diffusion (periplasm) (UREAtpp)
   carbamimidic acid [periplasm] <-> carbamimidic acid [cytosol]
   Genes: ADJIJLNK_03916

187. sn-Glycerol 3-phosphate transport via ABC system (periplasm) (GLYC3Pabcpp), EC 3.6.3.20
   ATP(4-) [cytosol] + sn-glycerol 3-phosphate(2-) [periplasm] + H2O [cytosol] -> ADP(3-) [cytosol] + sn-glycerol 3-phosphate(2-) [cytosol] + hydron [cytosol] + phosphate [cytosol]
   Genes: ADJIJLNK_03432 and ADJIJLNK_03431 and ADJIJLNK_03433 and ADJIJLNK_03430

188. D-galactose transport via ABC system (periplasm) (GALabcpp), EC 3.6.3.17
   ATP(4-) [cytosol] + alpha-D-galactose [periplasm] + H2O [cytosol] -> ADP(3-) [cytosol] + alpha-D-galactose [cytosol] + hydron [cytosol] + phosphate [cytosol]
   Genes: (ADJIJLNK_02145 and ADJIJLNK_02146 and ADJIJLNK_02147) or (ADJIJLNK_04224 and ADJIJLNK_04226 and ADJIJLNK_04225 and ADJIJLNK_04227)

189. arsenite efflux via ATP hydrolysis (periplasm) (ASO3t8pp), EC 3.6.3.16
   arsenite(3-) [cytosol] + ATP(4-) [cytosol] + H2O [cytosol] -> ADP(3-) [cytosol] + arsenite(3-) [periplasm] + hydron [cytosol] + phosphate [cytosol]
   Genes: ADJIJLNK_03484

190. cellobiose transport via PEP:Pyr PTS (CELBpts)
   cellobiose [extracellular space] + phosphonatoenolpyruvate [cytosol] -> 6-phosphonato-beta-D-glucosyl-(1->4)-D-glucose(2-) [cytosol] + pyruvate [cytosol]
   Genes: (ADJIJLNK_02704 and ADJIJLNK_02418 and ADJIJLNK_02417) or (ADJIJLNK_02418 and ADJIJLNK_01741 and ADJIJLNK_01740 and ADJIJLNK_01739 and ADJIJLNK_02417)

191. D-mannose transport via PEP:Pyr PTS (periplasm) (MANptspp)
   D-mannopyranose [periplasm] + phosphonatoenolpyruvate [cytosol] -> alpha-D-mannose 6-phosphate(2-) [cytosol] + pyruvate [cytosol]
   Genes: ADJIJLNK_01821 and ADJIJLNK_01820 and ADJIJLNK_01819 and ADJIJLNK_02418 and ADJIJLNK_02417

192. maltose transport via PEP:Pyr PTS (periplasm) (MALTptspp)
   maltose [periplasm] + phosphonatoenolpyruvate [cytosol] -> alpha-maltose 6'-phosphate(2-) [cytosol] + pyruvate [cytosol]
   Genes: ADJIJLNK_01621 and ADJIJLNK_02419 and ADJIJLNK_02417 and ADJIJLNK_02418

193. D-cysteine uptake via ABC system (periplasm) (CYSDabcpp)
   ATP(4-) [cytosol] + D-cysteine zwitterion [periplasm] + H2O [cytosol] -> ADP(3-) [cytosol] + D-cysteine zwitterion [cytosol] + hydron [cytosol] + phosphate [cytosol]

194. D-glucose transport via ABC system (periplasm) (GLCabcpp), EC 3.6.3.17
   ATP(4-) [cytosol] + D-glucopyranose [periplasm] + H2O [cytosol] -> ADP(3-) [cytosol] + D-glucopyranose [cytosol] + hydron [cytosol] + phosphate [cytosol]
   Genes: ADJIJLNK_02146 and ADJIJLNK_02145 and ADJIJLNK_02147

195. O-Acetyl-L-serine export via facilitated transport (ACSERtpp)
   O-acetyl-L-serine [cytosol] -> O-acetyl-L-serine [periplasm]
   Genes: ADJIJLNK_02574 or ADJIJLNK_01532

196. sn-glycerol-3-phosphoglycerol transport via ABC system (periplasm) (G3PGabcpp)
   ATP(4-) [cytosol] + sn-glycero-3-phosphoglycerol(1-) [periplasm] + H2O [cytosol] -> ADP(3-) [cytosol] + sn-glycero-3-phosphoglycerol(1-) [cytosol] + hydron [cytosol] + phosphate [cytosol]
   Genes: ADJIJLNK_03430 and ADJIJLNK_03431 and ADJIJLNK_03433 and ADJIJLNK_03432

197. sn-glycerol-3-phosphoethanolamine transport via ABC system (periplasm) (G3PIabcpp)
   ATP(4-) [cytosol] + 1-(sn-glycero-3-O-phosphonato)-1D-myo-inositol [periplasm] + H2O [cytosol] -> ADP(3-) [cytosol] + 1-(sn-glycero-3-O-phosphonato)-1D-myo-inositol [cytosol] + hydron [cytosol] + phosphate [cytosol]
   Genes: ADJIJLNK_03430 and ADJIJLNK_03431 and ADJIJLNK_03433 and ADJIJLNK_03432

198. sn-glycerol-3-phosphoserine transport via ABC system (periplasm) (G3PSabcpp)
   ATP(4-) [cytosol] + sn-glycero-3-phosphoserine(1-) [periplasm] + H2O [cytosol] -> ADP(3-) [cytosol] + sn-glycero-3-phosphoserine(1-) [cytosol] + hydron [cytosol] + phosphate [cytosol]
   Genes: ADJIJLNK_03430 and ADJIJLNK_03431 and ADJIJLNK_03433 and ADJIJLNK_03432

199. phosphatidate transport via ABC system (n-C16:0, periplasm) (PA160abcpp)
   ATP(4-) [cytosol] + H2O [cytosol] + 1,2-dihexadecanoyl-sn-glycerol-3-phosphate(2-) [cytosol] -> ADP(3-) [cytosol] + hydron [cytosol] + 1,2-dihexadecanoyl-sn-glycerol-3-phosphate(2-) [periplasm] + phosphate [cytosol]
   Genes: ADJIJLNK_00962

200. D-alanyl-D-alanine (DalaDala) transport via ABC system (periplasm) (ALAALAabcpp)
   D-alanyl-D-alanine zwitterion [periplasm] + ATP(4-) [cytosol] + H2O [cytosol] -> ADP(3-) [cytosol] + D-alanyl-D-alanine zwitterion [cytosol] + hydron [cytosol] + phosphate [cytosol]
   Genes: (ADJIJLNK_03528 and ADJIJLNK_03526 and ADJIJLNK_03527 and ADJIJLNK_03524 and ADJIJLNK_03525) or (ADJIJLNK_01487 and ADJIJLNK_01486 and ADJIJLNK_01483 and ADJIJLNK_01485 and ADJIJLNK_01484)

201. sn-glycerol-3-phosphoethanolamine transport via ABC system (periplasm) (G3PEabcpp)
   ATP(4-) [cytosol] + glycerophosphatidylethanolamine [periplasm] + H2O [cytosol] -> ADP(3-) [cytosol] + glycerophosphatidylethanolamine [cytosol] + hydron [cytosol] + phosphate [cytosol]
   Genes: ADJIJLNK_03430 and ADJIJLNK_03431 and ADJIJLNK_03433 and ADJIJLNK_03432

202. sn-glycerol-3-phosphocholine transport via ABC system (periplasm) (G3PCabcpp)
   ATP(4-) [cytosol] + choline alfoscerate [periplasm] + H2O [cytosol] -> ADP(3-) [cytosol] + choline alfoscerate [cytosol] + hydron [cytosol] + phosphate [cytosol]
   Genes: ADJIJLNK_03430 and ADJIJLNK_03431 and ADJIJLNK_03433 and ADJIJLNK_03432

203. 1,2 diacylglycerol transport via flipping (periplasm to cytoplasm, n-C14:1) (12DGR141tipp)
   1,2-di-(7Z-tetradecenoyl)-sn-glycerol [periplasm] -> 1,2-di-(7Z-tetradecenoyl)-sn-glycerol [cytosol]

204. L-Prolinylglycine (Pro-Gly) transport via ABC system (periplasm) (PROGLYabcpp)
   ATP(4-) [cytosol] + H2O [cytosol] + L-prolinylglycine zwitterion [periplasm] -> ADP(3-) [cytosol] + hydron [cytosol] + phosphate [cytosol] + L-prolinylglycine zwitterion [cytosol]
   Genes: ADJIJLNK_03528 and ADJIJLNK_03526 and ADJIJLNK_03524 and ADJIJLNK_03525 and ADJIJLNK_03527

205. Fructose transport via PEP:Pyr PTS (f6p generating) (periplasm) (FRUpts2pp)
   beta-D-fructofuranose [periplasm] + phosphonatoenolpyruvate [cytosol] -> beta-D-fructofuranose 6-phosphate(2-) [cytosol] + pyruvate [cytosol]
   Genes: ADJIJLNK_01820 and ADJIJLNK_01819 and ADJIJLNK_02418 and ADJIJLNK_01821 and ADJIJLNK_02417

206. Glucose-6-phosphate transport via phosphate antiport (periplasm) (G6Pt6_2pp)
   D-glucopyranose 6-phosphate(2-) [periplasm] + 2 phosphate [cytosol] -> D-glucopyranose 6-phosphate(2-) [cytosol] + 2 phosphate [periplasm]
   Genes: ADJIJLNK_03656

207. (S)-Propane-1,2-diol facilitated transport (periplasm) (12PPDStpp)
   (S)-propane-1,2-diol [periplasm] <-> (S)-propane-1,2-diol [cytosol]

208. D-glucosamine transport via PEP:Pyr PTS (periplasm) (GAMptspp)
   2-ammonio-2-deoxy-D-glucopyranose [periplasm] + phosphonatoenolpyruvate [cytosol] -> alpha-D-glucosamine 6-phosphate(1-) [cytosol] + pyruvate [cytosol]
   Genes: ADJIJLNK_02417 and ADJIJLNK_02418 and ADJIJLNK_01821 and ADJIJLNK_01819 and ADJIJLNK_01820

209. (R)-Propane-1,2-diol facilitated transport (periplasm) (12PPDRtpp)
   (R)-propane-1,2-diol [periplasm] <-> (R)-propane-1,2-diol [cytosol]

210. KDO(2)-lipid IV A transport via ABC system (periplasm) (K2L4Aabcpp)
   ATP(4-) [cytosol] + H2O [cytosol] + (KDO)2-lipid IVA(6-) [cytosol] -> ADP(3-) [cytosol] + hydron [cytosol] + (KDO)2-lipid IVA(6-) [periplasm] + phosphate [cytosol]
   Genes: ADJIJLNK_00962

211. Fructose-6-phosphate transport via phosphate antiport (periplasm) (F6Pt6_2pp)
   beta-D-fructofuranose 6-phosphate(2-) [periplasm] + 2 phosphate [cytosol] -> beta-D-fructofuranose 6-phosphate(2-) [cytosol] + 2 phosphate [periplasm]
   Genes: ADJIJLNK_03656

212. propanal transport via channel (periplasm) (PPALtpp)
   propanal [cytosol] <-> propanal [periplasm]

213. D-Glucosamine 6-phosphate transport via phosphate antiport (periplasm) (GAM6Pt6_2pp)
   alpha-D-glucosamine 6-phosphate(1-) [periplasm] + 2 phosphate [cytosol] -> alpha-D-glucosamine 6-phosphate(1-) [cytosol] + 2 phosphate [periplasm]
   Genes: ADJIJLNK_03656

214. phosphatidylethanolamine transport via ABC system (n-C16:0, periplasm) (PE160abcpp)
   ATP(4-) [cytosol] + H2O [cytosol] + 1,2-dihexadecanoyl-sn-glycero-3-phosphoethanolamine zwitterion [cytosol] -> ADP(3-) [cytosol] + hydron [cytosol] + 1,2-dihexadecanoyl-sn-glycero-3-phosphoethanolamine zwitterion [periplasm] + phosphate [cytosol]
   Genes: ADJIJLNK_00962

215. 1,2 diacylglycerol transport via flipping (periplasm to cytoplasm, n-C14:0) (12DGR140tipp)
   1,2 ditetradecanoylglycerol [periplasm] -> 1,2 ditetradecanoylglycerol [cytosol]

216. 1,2 diacylglycerol transport via flipping (periplasm to cytoplasm, n-C16:0) (12DGR160tipp)
   1,2-dipalmitoyl-sn-glycerol [periplasm] -> 1,2-dipalmitoyl-sn-glycerol [cytosol]

217. 1,2 diacylglycerol transport via flipping (periplasm to cytoplasm, n-C18:0) (12DGR180tipp)
   1,2-dioctadecanoyl-sn-glycerol [periplasm] -> 1,2-dioctadecanoyl-sn-glycerol [cytosol]

218. phosphatidate transport via ABC system (n-C14:0, periplasm) (PA140abcpp)
   ATP(4-) [cytosol] + H2O [cytosol] + 1,2-dimyrsitoylphosphatidate(2-) [cytosol] -> ADP(3-) [cytosol] + hydron [cytosol] + 1,2-dimyrsitoylphosphatidate(2-) [periplasm] + phosphate [cytosol]
   Genes: ADJIJLNK_00962

219. 1,2 diacylglycerol transport via flipping (periplasm to cytoplasm, n-C12:0) (12DGR120tipp)
   1,2-dilauroyl-sn-glycerol [periplasm] -> 1,2-dilauroyl-sn-glycerol [cytosol]

220. 2-Acyl-sn-glycero-3-phosphoethanolamine (n-C14:0) transporter via facilitated diffusion (periplasm) (2AGPE140tipp)
   PE(0:0/14:0) [periplasm] -> PE(0:0/14:0) [cytosol]
   Genes: ADJIJLNK_02826

221. 2-Acyl-sn-glycero-3-phosphoethanolamine (n-C16:0) transporter via facilitated diffusion (periplasm) (2AGPE160tipp)
   2-hexadecanoyl-sn-glycero-3-phosphoethanolamine zwitterion [periplasm] -> 2-hexadecanoyl-sn-glycero-3-phosphoethanolamine zwitterion [cytosol]
   Genes: ADJIJLNK_02826

222. 2-Acyl-sn-glycero-3-phosphoethanolamine (n-C18:0) transporter via facilitated diffusion (periplasm) (2AGPE180tipp)
   2-octadecanoyl-sn-glycero-3-phosphoethanolamine [periplasm] -> 2-octadecanoyl-sn-glycero-3-phosphoethanolamine [cytosol]
   Genes: ADJIJLNK_02826

223. phosphatidylethanolamine transport via ABC system (n-C18:0, periplasm) (PE180abcpp)
   ATP(4-) [cytosol] + H2O [cytosol] + 1,2-distearoylphosphatidylethanolamine zwitterion [cytosol] -> ADP(3-) [cytosol] + hydron [cytosol] + 1,2-distearoylphosphatidylethanolamine zwitterion [periplasm] + phosphate [cytosol]
   Genes: ADJIJLNK_00962

224. L-Cysteinylglycine (Cys-Gly) transport via ABC system (periplasm) (CGLYabcpp)
   ATP(4-) [cytosol] + L-cysteinylglycine zwitterion [periplasm] + H2O [cytosol] -> ADP(3-) [cytosol] + L-cysteinylglycine zwitterion [cytosol] + hydron [cytosol] + phosphate [cytosol]
   Genes: ADJIJLNK_03528 and ADJIJLNK_03526 and ADJIJLNK_03527 and ADJIJLNK_03524 and ADJIJLNK_03525

225. 1,2 diacylglycerol transport via flipping (periplasm to cytoplasm, n-C16:1) (12DGR161tipp)
   1,2-di-palmitoleoyl-2-sn-glycerol [periplasm] -> 1,2-di-palmitoleoyl-2-sn-glycerol [cytosol]

226. 1,2 diacylglycerol transport via flipping (periplasm to cytoplasm, n-C18:1) (12DGR181tipp)
   1,2-di-[(11Z)-octadecenoyl]glycerol [periplasm] -> 1,2-di-[(11Z)-octadecenoyl]glycerol [cytosol]

227. Na+/Propionate symporter (periplasm) (PPAt4pp)
   sodium(1+) [periplasm] + propionate [periplasm] -> sodium(1+) [cytosol] + propionate [cytosol]
   Genes: ADJIJLNK_01064

228. D-xylonate reversible tranposrt (periplasm) (DXYLONtpp)
   D-xylonate [periplasm] <-> D-xylonate [cytosol]

229. 2-Deoxy-D-glucose transport via PEP:Pyr PTS (periplasm) (2DGLCptspp)
   2-deoxy-D-glucopyranose [periplasm] + phosphonatoenolpyruvate [cytosol] -> 2-deoxy-D-glucopyranose 6-phosphate(2-) [cytosol] + pyruvate [cytosol]
   Genes: ADJIJLNK_02417 and ADJIJLNK_01819 and ADJIJLNK_01821 and ADJIJLNK_02418 and ADJIJLNK_01820

230. arbutin transport via PEP:Pyr PTS (periplasm) (ARBTptspp)
   hydroquinone O-beta-D-glucopyranoside [periplasm] + phosphonatoenolpyruvate [cytosol] -> arbutin 6-phosphate(2-) [cytosol] + pyruvate [cytosol]
   Genes: (ADJIJLNK_03712 and ADJIJLNK_02418 and ADJIJLNK_02417) or (ADJIJLNK_02704 and ADJIJLNK_02418 and ADJIJLNK_02417)

231. pyridoxal import (PYDXtpp)
   pyridoxal [periplasm] -> pyridoxal [cytosol]

232. Na+/ 2,3-Dioxo-L-gulonate symport (periplasm) (23DOGULNt4pp)
   2,3-diketogulonate [periplasm] + sodium(1+) [periplasm] -> 2,3-diketogulonate [cytosol] + sodium(1+) [cytosol]
   Genes: ADJIJLNK_03563 and ADJIJLNK_03565 and ADJIJLNK_03564

233. pyridoxine import (PYDXNtpp)
   pyridoxine [periplasm] -> pyridoxine [cytosol]

234. pyridoxamine import (PYDAMtpp)
   pyridoxaminium(1+) [periplasm] -> pyridoxaminium(1+) [cytosol]

235. chitobiose transport via PEP:Pyr PTS (periplasm) (CHTBSptspp)
   N,N'-diacetylchitobiose [periplasm] + phosphonatoenolpyruvate [cytosol] -> diacetylchitobiose-6'-phosphate(2-) [cytosol] + pyruvate [cytosol]
   Genes: ADJIJLNK_01741 and ADJIJLNK_01740 and ADJIJLNK_01739 and ADJIJLNK_02417 and ADJIJLNK_02418

236. F- efflux transport (Ftpp)
   fluoride [cytosol] -> fluoride [periplasm]
   Genes: ADJIJLNK_00618

237. 2,3-dihydroxypropane 1-sulfonate transporter (DHPStr)
   3-sulfopropanediol(1-) [cytosol] -> 3-sulfopropanediol(1-) [periplasm]
   Genes: ADJIJLNK_03863

238. sulfoquinovose transporter (SQtr)
   6-sulfo-alpha-D-quinovose(1-) [periplasm] -> 6-sulfo-alpha-D-quinovose(1-) [cytosol]
   Genes: ADJIJLNK_03862

239. Quinate transport (periplasm) (QUIN2tpp)
   (-)-quinic acid [periplasm] <-> (-)-quinic acid [cytosol]

240. sn-Glycerol 2-phosphate transport via ABC system (periplasm) (GLYC2Pabcpp)
   ATP(4-) [cytosol] + glycerol 2-phosphate(2-) [periplasm] + H2O [cytosol] -> ADP(3-) [cytosol] + glycerol 2-phosphate(2-) [cytosol] + hydron [cytosol] + phosphate [cytosol]
   Genes: ADJIJLNK_03430 and ADJIJLNK_03433 and ADJIJLNK_03431 and ADJIJLNK_03432

241. cystine efflux transport (CYSItpp)
   L-cystine [cytosol] -> L-cystine [periplasm]
   Genes: ADJIJLNK_03932

242. pseudouridine transport via permease (PSURItpp)
   pseudouridine [periplasm] -> pseudouridine [cytosol]
   Genes: ADJIJLNK_02161

243. Methane Transport(periplasm) (CH4t2pp)
   methane [cytosol] -> methane [periplasm]

244. copper transport out via permease (no H+) (CUt2pp)
   copper(1+) [cytosol] -> copper(1+) [periplasm]
   Genes: ADJIJLNK_03271 or ADJIJLNK_00460 or ADJIJLNK_01358 or ADJIJLNK_00567 or ADJIJLNK_04157 or ADJIJLNK_02914 or ADJIJLNK_00856

245. CO2 transporter via diffusion (periplasm) (CO2tpp)
   CO2 [periplasm] <-> CO2 [cytosol]
   Genes: none (spontaneous)

246. acetaldehyde reversible transport (periplasm) (ACALDtpp)
   acetaldehyde [periplasm] <-> acetaldehyde [cytosol]
   Genes: none (spontaneous)

247. formaldehyde transport via diffusion (periplasm) (FALDtpp)
   formaldehyde [periplasm] <-> formaldehyde [cytosol]
   Genes: none (spontaneous)

248. h2s transport (periplasm) (H2St1pp)
   hydrogen sulfide [cytosol] -> hydrogen sulfide [periplasm]
   Genes: none (spontaneous)

249. hydrogen transport diffusion (periplasm) (H2tpp)
   dihydrogen [periplasm] <-> dihydrogen [cytosol]
   Genes: none (spontaneous)

250. Methanol reversible transport via diffusion (periplasm) (MEOHtrpp)
   methanol [periplasm] <-> methanol [cytosol]
   Genes: none (spontaneous)

251. ethanol reversible transport via diffusion (periplasm) (ETOHtrpp)
   ethanol [periplasm] <-> ethanol [cytosol]
   Genes: none (spontaneous)

252. Dimethyl sulfoxide transport via diffusion (periplasm) (DMSOtpp)
   dimethyl sulfoxide [periplasm] <-> dimethyl sulfoxide [cytosol]
   Genes: none (spontaneous)

253. Galactitol transport via PEP:Pyr PTS (periplasm) (GALTptspp)
   galactitol [periplasm] + phosphonatoenolpyruvate [cytosol] -> galactitol 1-phosphate(2-) [cytosol] + pyruvate [cytosol]
   Genes: GAP

254. methylpshophonic acid abc transporter (MEPNabcpp)
   ATP(4-) [cytosol] + H2O [cytosol] + methylphosphonate(1-) [periplasm] -> ADP(3-) [cytosol] + hydron [cytosol] + methylphosphonate(1-) [cytosol] + phosphate [cytosol]
   Genes: GAP

255. L-valine transport via ABC system (periplasm) (VALabcpp)
   ATP(4-) [cytosol] + H2O [cytosol] + L-valine zwitterion [periplasm] -> ADP(3-) [cytosol] + hydron [cytosol] + phosphate [cytosol] + L-valine zwitterion [cytosol]
   Genes: ADJIJLNK_03437 and ADJIJLNK_03436 and ADJIJLNK_03440 and ADJIJLNK_03435 and ADJIJLNK_03434

256. L-valine transport out via proton antiport (periplasm) (VALt3pp)
   hydron [periplasm] + L-valine zwitterion [cytosol] -> hydron [cytosol] + L-valine zwitterion [periplasm]
   Genes: (ADJIJLNK_02671 and ADJIJLNK_02670) or ADJIJLNK_04137

257. L-valine reversible transport via proton symport (periplasm) (VALt2rpp)
   hydron [periplasm] + L-valine zwitterion [periplasm] -> hydron [cytosol] + L-valine zwitterion [cytosol]
   Genes: ADJIJLNK_00397

258. L-alanine transport via ABC system (periplasm) (ALAabcpp)
   L-alanine [periplasm] + ATP(4-) [cytosol] + H2O [cytosol] -> ADP(3-) [cytosol] + L-alanine [cytosol] + hydron [cytosol] + phosphate [cytosol]
   Genes: ADJIJLNK_03434 and ADJIJLNK_03436 and ADJIJLNK_03435 and ADJIJLNK_03440 and ADJIJLNK_03437

259. L-alanine export via facilited diffusion (ALAtpp)
   L-alanine [cytosol] -> L-alanine [periplasm]
   Genes: ADJIJLNK_02658

260. L-alanine transport in via sodium symport (periplasm) (ALAt4pp)
   L-alanine [periplasm] + sodium(1+) [periplasm] -> L-alanine [cytosol] + sodium(1+) [cytosol]
   Genes: ADJIJLNK_00006

261. L-alanine transport in via proton symport (periplasm) (ALAt2pp)
   L-alanine [periplasm] + hydron [periplasm] -> L-alanine [cytosol] + hydron [cytosol]
   Genes: ADJIJLNK_04206 or ADJIJLNK_04126

262. choline transport via ABC system (periplasm) (CHLabcpp)
   ATP(4-) [cytosol] + choline [periplasm] + H2O [cytosol] -> ADP(3-) [cytosol] + choline [cytosol] + hydron [cytosol] + phosphate [cytosol]
   Genes: ADJIJLNK_02127 and ADJIJLNK_02126 and ADJIJLNK_02129 and ADJIJLNK_02128

263. choline transport via proton antiport (periplasm) (CHLt3pp)
   choline [cytosol] + hydron [periplasm] -> choline [periplasm] + hydron [cytosol]
   Genes: ADJIJLNK_00535

264. choline transport via proton symport (periplasm) (CHLt2pp)
   choline [periplasm] + hydron [periplasm] -> choline [cytosol] + hydron [cytosol]
   Genes: ADJIJLNK_00313 or ADJIJLNK_01803

265. L-cysteine uptake via ABC system (periplasm) (CYSabcpp), EC 3.6.3.21
   ATP(4-) [cytosol] + L-cysteine zwitterion [periplasm] + H2O [cytosol] -> ADP(3-) [cytosol] + L-cysteine zwitterion [cytosol] + hydron [cytosol] + phosphate [cytosol]
   Genes: ADJIJLNK_01918 and ADJIJLNK_01920 and ADJIJLNK_01917

266. L-cysteine export via ABC system (cytoplasm to periplasm) (CYSabc2pp), EC 3.6.3.21
   ATP(4-) [cytosol] + L-cysteine zwitterion [cytosol] + H2O [cytosol] -> ADP(3-) [cytosol] + L-cysteine zwitterion [periplasm] + hydron [cytosol] + phosphate [cytosol]
   Genes: ADJIJLNK_00935 and ADJIJLNK_00934

267. L-cysteine export via facilitated transport (CYStpp)
   L-cysteine zwitterion [cytosol] -> L-cysteine zwitterion [periplasm]
   Genes: ADJIJLNK_02574 or ADJIJLNK_01532

268. L-leucine transport via ABC system (periplasm) (LEUabcpp)
   ATP(4-) [cytosol] + H2O [cytosol] + L-leucine zwitterion [periplasm] -> ADP(3-) [cytosol] + hydron [cytosol] + L-leucine zwitterion [cytosol] + phosphate [cytosol]
   Genes: (ADJIJLNK_03435 and ADJIJLNK_03440 and ADJIJLNK_03437 and ADJIJLNK_03434 and ADJIJLNK_03436) or (ADJIJLNK_03438 and ADJIJLNK_03436 and ADJIJLNK_03435 and ADJIJLNK_03437 and ADJIJLNK_03434)

269. L-leucine transport out via proton antiport (periplasm) (LEUt3pp)
   hydron [periplasm] + L-leucine zwitterion [cytosol] -> hydron [cytosol] + L-leucine zwitterion [periplasm]
   Genes: ADJIJLNK_01800 or ADJIJLNK_04137

270. L-leucine reversible transport via proton symport (periplasm) (LEUt2rpp)
   hydron [periplasm] + L-leucine zwitterion [periplasm] -> hydron [cytosol] + L-leucine zwitterion [cytosol]
   Genes: ADJIJLNK_00397

271. L-methionine transport via ABC system (periplasm) (METabcpp)
   ATP(4-) [cytosol] + H2O [cytosol] + L-methionine [periplasm] -> ADP(3-) [cytosol] + hydron [cytosol] + L-methionine [cytosol] + phosphate [cytosol]
   Genes: ADJIJLNK_00194 and ADJIJLNK_00193 and ADJIJLNK_00195

272. L-methionine tranport out via proton antiport (periplasm) (METt3pp)
   hydron [periplasm] + L-methionine [cytosol] -> hydron [cytosol] + L-methionine [periplasm]
   Genes: ADJIJLNK_01800 or ADJIJLNK_04137

273. L-serine via sodium symport (periplasm) (SERt4pp)
   sodium(1+) [periplasm] + L-serine [periplasm] -> sodium(1+) [cytosol] + L-serine [cytosol]
   Genes: ADJIJLNK_03074

274. L-serine export via facilitated transport (SERtpp)
   L-serine [cytosol] -> L-serine [periplasm]
   Genes: ADJIJLNK_01532

275. L-serine reversible transport via proton symport (periplasm) (SERt2rpp)
   hydron [periplasm] + L-serine [periplasm] -> hydron [cytosol] + L-serine [cytosol]
   Genes: ADJIJLNK_02786 or ADJIJLNK_03099

276. L-isoleucine transport via ABC system (periplasm) (ILEabcpp)
   ATP(4-) [cytosol] + H2O [cytosol] + L-isoleucine zwitterion [periplasm] -> ADP(3-) [cytosol] + hydron [cytosol] + L-isoleucine zwitterion [cytosol] + phosphate [cytosol]
   Genes: ADJIJLNK_03436 and ADJIJLNK_03435 and ADJIJLNK_03440 and ADJIJLNK_03437 and ADJIJLNK_03434

277. L-isoleucine transport out via proton antiport (periplasm) (ILEt3pp)
   hydron [periplasm] + L-isoleucine zwitterion [cytosol] -> hydron [cytosol] + L-isoleucine zwitterion [periplasm]
   Genes: ADJIJLNK_04137

278. L-isoleucine reversible transport via proton symport (periplasm) (ILEt2rpp)
   hydron [periplasm] + L-isoleucine zwitterion [periplasm] -> hydron [cytosol] + L-isoleucine zwitterion [cytosol]
   Genes: ADJIJLNK_00397

279. spermidine transport via ABC system (periplasm) (SPMDabcpp), EC 3.6.3.31
   ATP(4-) [cytosol] + H2O [cytosol] + spermidine(3+) [periplasm] -> ADP(3-) [cytosol] + hydron [cytosol] + phosphate [cytosol] + spermidine(3+) [cytosol]
   Genes: (ADJIJLNK_01168 and ADJIJLNK_01170 and ADJIJLNK_01169 and ADJIJLNK_01171) or (ADJIJLNK_01443 and ADJIJLNK_01442 and ADJIJLNK_01441 and ADJIJLNK_01440)

280. spermidine transport out via proton antiport (periplasm) (SPMDt3pp)
   hydron [periplasm] + spermidine(3+) [cytosol] -> hydron [cytosol] + spermidine(3+) [periplasm]
   Genes: ADJIJLNK_01599 and ADJIJLNK_01598

281. Reduced glutathione via ABC system (periplasm) (GTHRDabcpp)
   ATP(4-) [cytosol] + glutathionate(1-) [periplasm] + H2O [cytosol] -> ADP(3-) [cytosol] + glutathionate(1-) [cytosol] + hydron [cytosol] + phosphate [cytosol]
   Genes: ADJIJLNK_00879 and ADJIJLNK_00878 and ADJIJLNK_00877 and ADJIJLNK_00880

282. glutathione export via ABC system (cytoplasm to periplasm) (GTHRDabc2pp)
   ATP(4-) [cytosol] + glutathionate(1-) [cytosol] + H2O [cytosol] -> ADP(3-) [cytosol] + glutathionate(1-) [periplasm] + hydron [cytosol] + phosphate [cytosol]
   Genes: ADJIJLNK_00934 and ADJIJLNK_00935

283. glycine transport in via sodium symport (periplasm) (GLYt4pp)
   glycine [periplasm] + sodium(1+) [periplasm] -> glycine [cytosol] + sodium(1+) [cytosol]
   Genes: ADJIJLNK_00006

284. glycine transport via facillitated diffusion (GLYtpp)
   glycine [cytosol] <-> glycine [periplasm]
   Genes: ADJIJLNK_03916

285. glycine transport in via proton symport (periplasm) (GLYt2pp)
   glycine [periplasm] + hydron [periplasm] -> glycine [cytosol] + hydron [cytosol]
   Genes: ADJIJLNK_01803 or ADJIJLNK_04206

286. Fructoselysine transport via proton symport (periplasm) (FRULYSt2pp)
   fructosyllysine(1+) [periplasm] + hydron [periplasm] -> fructosyllysine(1+) [cytosol] + hydron [cytosol]
   Genes: ADJIJLNK_03352

287. psicoselysine transport via proton symport (periplasm) (PSCLYSt2pp)
   hydron [periplasm] + psicosyllysine(1+) [periplasm] -> hydron [cytosol] + psicosyllysine(1+) [cytosol]
   Genes: ADJIJLNK_03352

288. beta-alanine transport in via proton symport (periplasm) (BALAt2pp)
   beta-alanine [periplasm] + hydron [periplasm] -> beta-alanine [cytosol] + hydron [cytosol]
   Genes: ADJIJLNK_04206

289. D-alanine transport in via proton symport (periplasm) (DALAt2pp)
   D-alanine [periplasm] + hydron [periplasm] -> D-alanine [cytosol] + hydron [cytosol]
   Genes: ADJIJLNK_04206

290. L-galactonate transport via proton symport (periplasm) (GALCTNLt2pp)
   L-galactonate [periplasm] + hydron [periplasm] -> L-galactonate [cytosol] + hydron [cytosol]
   Genes: ADJIJLNK_04354

291. thymine transport out via proton antiport (periplasm) (THYMt3pp)
   hydron [periplasm] + thymine [cytosol] -> hydron [cytosol] + thymine [periplasm]

292. ethanolamine transport in via proton symport (ETHAt2pp)
   ethanolaminium(1+) [periplasm] + hydron [periplasm] -> ethanolaminium(1+) [cytosol] + hydron [cytosol]

293. L-alanyl-L-glutamate transport in via proton symport (periplasm) (LALALGLUtpp)
   L-alanyl-L-glutamate(1-) [periplasm] + hydron [periplasm] -> L-alanyl-L-glutamate(1-) [cytosol] + hydron [cytosol]
   Genes: ADJIJLNK_01635 or ADJIJLNK_03477 or ADJIJLNK_04126 or ADJIJLNK_00699

294. L-alanyl-D-glutamate transport in via proton symport (periplasm) (LALADGLUtpp)
   L-alanyl-D-glutamate(1-) [periplasm] + hydron [periplasm] -> L-alanyl-D-glutamate(1-) [cytosol] + hydron [cytosol]
   Genes: ADJIJLNK_00699 or ADJIJLNK_01635 or ADJIJLNK_03477 or ADJIJLNK_04126

295. Biotin transport via proton symport (periplasm) (BTNt2ipp)
   biotinate [periplasm] + hydron [periplasm] -> biotinate [cytosol] + hydron [cytosol]

296. D-tartrate transport via proton symport (3 H) (periplasm) (TARTt2_3pp)
   3 hydron [periplasm] + D-tartrate(2-) [periplasm] -> 3 hydron [cytosol] + D-tartrate(2-) [cytosol]
   Genes: ADJIJLNK_04118

297. quorum signal AI-2 exporter (AI2tpp)
   (2R,4S)-2-methyltetrahydrofuran-2,3,3,4-tetrol [cytosol] -> (2R,4S)-2-methyltetrahydrofuran-2,3,3,4-tetrol [periplasm]
   Genes: ADJIJLNK_01600

298. autoinducer-2 ABC transporter (AI2abcpp)
   ATP(4-) [cytosol] + H2O [cytosol] + (2R,4S)-2-methyltetrahydrofuran-2,3,3,4-tetrol [periplasm] -> ADP(3-) [cytosol] + hydron [cytosol] + (2R,4S)-2-methyltetrahydrofuran-2,3,3,4-tetrol [cytosol] + phosphate [cytosol]
   Genes: ADJIJLNK_01515 and ADJIJLNK_01512 and ADJIJLNK_01514 and ADJIJLNK_01513

299. cholate transport via proton antiport (CHOLATEtpp)
   Cholate c [cytosol] + hydron [periplasm] -> Cholate c [periplasm] + hydron [cytosol]
   Genes: ADJIJLNK_04336

300. 4-hydroxybenzoate transport out via antiporter (4HBZt3pp)
   4-hydroxybenzoate [cytosol] + hydron [periplasm] -> 4-hydroxybenzoate [periplasm] + hydron [cytosol]
   Genes: ADJIJLNK_03221 and ADJIJLNK_03222

301. uric acid transporter (URATEtpp)
   hydron [periplasm] + 7H-purine-2,6,8-triol [periplasm] -> hydron [cytosol] + 7H-purine-2,6,8-triol [cytosol]
   Genes: ADJIJLNK_02878